AGORA2 Campylobacter jejuni subsp jejuni 55037: Flavonoid, isoflavonoid, and polyphenol metabolism
Organism: Campylobacter jejuni subsp jejuni 55037
14 reactions and 8 genes.

1. Gamma-Coniceine reductase
   gamma-Coniceine + NADPH <=> Coniine + NADP+  (cytosol)
   Genes: WP_002867052.1

2. hydroxycinnamoyl-CoA:anthocyanidin 3,5-diglucoside 5-O-glucoside-6-O-hydroxycinnamoyltransferase
   Caffeoyl-CoA + Pelargonidin 3,5-di-beta-D-glucoside <=> CoA + H+ + Pelargonidin 3-glucoside 5-caffeoylglucoside  (cytosol)
   Genes: CJE12_RS04760

3. hydroxycinnamoyl-CoA:anthocyanidin 3,5-diglucoside 5-O-glucoside-6-O-hydroxycinnamoyltransferase
   Caffeoyl-CoA + Delphinidin 3,5-diglucoside <=> CoA + Delphinidin 3-glucoside 5-caffoyl-glucoside + H+  (cytosol)
   Genes: CJE12_RS04760

4. hydroxycinnamoyl-CoA:anthocyanidin 3,5-diglucoside 5-O-glucoside-6-O-hydroxycinnamoyltransferase
   4-coumaroyl-CoA(4-) + Pelargonidin 3,5-di-beta-D-glucoside <=> Pelargonidin 3-O-beta-D-glucoside 5-O-(6-coumaroyl-beta-D-glucoside) + CoA  (cytosol)
   Genes: CJE12_RS04760

5. hydroxycinnamoyl-CoA:anthocyanidin 3,5-diglucoside 5-O-glucoside-6-O-hydroxycinnamoyltransferase
   4-coumaroyl-CoA(4-) + Delphinidin 3,5-diglucoside <=> Delphinidin 3-O-beta-D-glucoside 5-O-(6-coumaroyl-beta-D-glucoside) + CoA  (cytosol)
   Genes: CJE12_RS04760

6. hydroxycinnamoyl-CoA:anthocyanidin 3,5-diglucoside 5-O-glucoside-6-O-hydroxycinnamoyltransferase
   Caffeoyl-CoA + Cyanin <=> Cyanidin 3-glucoside 5-caffeoylglucoside + CoA + H+  (cytosol)
   Genes: CJE12_RS04760

7. hydroxycinnamoyl-CoA:anthocyanidin 3,5-diglucoside 5-O-glucoside-6-O-hydroxycinnamoyltransferase
   4-coumaroyl-CoA(4-) + Cyanin <=> Cyanidin 3-O-beta-D-glucoside 5-O-(6-coumaroyl-beta-D-glucoside) + CoA  (cytosol)
   Genes: CJE12_RS04760

8. Malonyl-CoA:anthranilate N-malonyltransferase
   anthranilate + Malonyl-CoA <=> CoA + N-Malonylanthranilate  (cytosol)
   Genes: CJE12_RS01805 or WP_002866583.1

9. (R)-mandelate:NAD+ 2-oxidoreductase
   NAD+ + (R)-Mandelate <=> Benzoylformate + H+ + NADH  (cytosol)
   Genes: WP_002866058.1 or CJE12_RS02305

10. (R)-(+)-Citronellal:NAD+ Oxidoreductase
   H2O + NAD+ + (R)-(+)-Citronellal <=> Citronellate + 2 H+ + NADH  (cytosol)
   Genes: WP_002866058.1 or CJE12_RS02305

11. (S)-(-)-Citronellal:NAD+ Oxidoreductase
   H2O + NAD+ + (S)-3,7-Dimethyloct-6-enal <=> Citronellate + 2 H+ + NADH  (cytosol)
   Genes: WP_002866058.1 or CJE12_RS02305

12. S-Adenosyl-L-methionine:5,7,4-trihydroxyflavone 4-O-methyltransferase
   S-Adenosyl-L-methionine + Apigenin <=> Acacetin + S-Adenosyl-L-homocysteine + H+  (cytosol)
   Genes: CJE12_RS05210

13. violaxanthin-neoxanthin isomerase (epoxide-opening)
   Violaxanthin <=> Neoxanthin  (cytosol)
   Genes: WP_002853673.1

14. violaxanthin-neoxanthin isomerase (epoxide-opening)
   9-cis-Neoxanthin <=> 9-cis-Violaxanthin  (cytosol)
   Genes: WP_002853673.1